Organism: Mus musculus
Category: Metabolite Pathway / Metabolic

Description
A triglyceride (TG, triacylglycerol, TAG, or triacylglyceride) is an ester derived from glycerol and three fatty acids. Triglycerides are the main constituents of body fat in humans and other animals, as well as vegetable fat. They are also present in the blood to enable the bidirectional transference of adipose fat and blood glucose from the liver, and are a major component of human skin oils. (Wikipedia) De novo biosynthesis of triglycerides is also known as the phosphatidic acid pathway, and it is mainly associated with the liver and adipose tissue. All membrane-localized enzymes are coloured dark green in the image. First, dihydroxyacetone phosphate (or glycerone phosphate) from glycolysis is used by the cytosolic enzyme glycerol-3-phosphate dehydrogenase [NAD(+)] to synthesize sn-glycerol 3-phosphate. Second, the mitochondrial outer membrane enzyme glycerol-3-phosphate acyltransferase esterifies an acyl-group to the sn-1 position of sn-glycerol 3-phosphate to form 1-acyl-sn-glycerol 3-phosphate (lysophosphatidic acid or LPA). The next three steps are localized to the endoplasmic reticulum membrane. The enzyme 1-acyl-sn-glycerol-3-phosphate acyltransferase converts LPA into phosphatidic acid (1,2-diacyl-sn-glycerol 3-phosphate) by esterifying an acyl-group to the sn-2 position of the glycerol backbone. Next, magnesium-dependent phosphatidate phosphatase catalyzes the conversion of phosphatidic acid into diacylglycerol. Last, the enzyme diacylglycerol O-acyltransferase synthesizes triacylglycerol from diacylglycerol and a fatty acyl-CoA.

Proteins
Glycerol-3-phosphate dehydrogenase [NAD(+)], cytoplasmic (Gpd1, P13707); Glycerol-3-phosphate dehydrogenase [NAD(+)], cytoplasmic (Gpd1, Q5DTS5); Glycerol-3-phosphate acyltransferase; 1-acyl-sn-glycerol-3-phosphate acyltransferase

Genes in the diagram
Gpam, Agpat1, Lpin1, Dgat1

Metabolites
Coenzyme A; DG(16:1(9Z)/22:6(4Z,7Z,10Z,13Z,16Z,19Z)/0:0); Dihydroxyacetone phosphate; Docosahexaenoyl-CoA; Glycerol 3-phosphate; Hydrogen Ion; LysoPA(16:1(9Z)/0:0); NAD; NADH; PA(16:1(9Z)/22:6(4Z,7Z,10Z,13Z,16Z,19Z)); Palmitoleyl-CoA; Phosphate; Stearidonoyl-CoA; TG(16:1(9Z)/22:6(4Z,7Z,10Z,13Z,16Z,19Z)/18:4(6Z,9Z,12Z,15Z)); Water

Reactions among these elements
1. Dihydroxyacetone phosphate + NADH => Glycerol 3-phosphate + NAD; catalysed by Glycerol-3-phosphate dehydrogenase [NAD(+)], cytoplasmic (Gpd1)
2. Palmitoleyl-CoA + Glycerol 3-phosphate => Coenzyme A + LysoPA(16:1(9Z)/0:0); catalysed by Glycerol-3-phosphate acyltransferase (Gpam), glycerol-3-phosphate acyltransferase
3. LysoPA(16:1(9Z)/0:0) + Docosahexaenoyl-CoA => Coenzyme A + PA(16:1(9Z)/22:6(4Z,7Z,10Z,13Z,16Z,19Z)); catalysed by 1-Acyl-sn-glycerol-3-phosphate acyltransferase (Agpat2)
4. PA(16:1(9Z)/22:6(4Z,7Z,10Z,13Z,16Z,19Z)) + Water => DG(16:1(9Z)/22:6(4Z,7Z,10Z,13Z,16Z,19Z)/0:0) + Phosphate; catalysed by Phosphatidate phosphatase (Lpin1)
5. DG(16:1(9Z)/22:6(4Z,7Z,10Z,13Z,16Z,19Z)/0:0) + Stearidonoyl-CoA => TG(16:1(9Z)/22:6(4Z,7Z,10Z,13Z,16Z,19Z)/18:4(6Z,9Z,12Z,15Z)) + Coenzyme A; catalysed by Diacylglycerol O-acyltransferase

References
PMID 3027100, PMID 3755721, PMID 3015943, PMID 1721057, PMID 16682971, PMID 16141072, PMID 9299423, PMID 14656967, PMID 15367102, PMID 11792863, PMID 11138012, PMID 9789033

Pathway: De Novo Triacylglycerol Biosynthesis TG(16:1(9Z)/22:6(4Z,7Z,10Z,13Z,16Z,19Z)/18:4(6Z,9Z,12Z,15Z)) (SMP0135523)